MetaCyc:L-leucine biosynthesis in Arabidopsis thaliana
Subsystem of Model Exported from COBRA Toolbox (emilpaulitz/PCM), a genome-scale metabolic model of Arabidopsis thaliana. It holds 6 reactions and 6 genes.

- alpha-Ketoglutarate, 2-Oxoglutarate + L-Leucine ⇌ Glutamate + 4-Methyl-2-oxopentanoate in the chloroplast. L-Leucine:2-oxoglutarate aminotransferase (EC 2.6.1.42), encoded by LOC116251584 or LOC116261517. Rhea 18321, 18322; KEGG R01090; MetaNetX MNXR192685.
- H2O, water + [FA0705] CoA 2:0 [Acetyl coenzyme A] + 3-Methyl-2-oxobutanoate → CoA + H+, proton + alpha-Isopropylmalate in the chloroplast. acetyl-CoA:3-methyl-2-oxobutanoate C-acetyltransferase (thioester-hydrolysing, carboxymethyl-forming); (EC 2.3.3.13), encoded by LOC116250047. Rhea 21524, 21525; KEGG R01213; MetaNetX MNXR188277.
- 2 H+, proton + alpha-Isopropylmalate ⇌ H2O, water + 2-Isopropylmaleate in the chloroplast. 2-Isopropylmalate hydro-lyase (EC 4.2.1.33), encoded by AT2G43090 [At2g43090] and IIL1 [At4g13430]. Rhea 16293, 16294; KEGG R03968; MetaNetX MNXR195472.
- 2 H+, proton + (2R,3S)-3-Isopropylmalate ⇌ H2O, water + 2-Isopropylmaleate in the chloroplast. 3-Isopropylmalate hydro-lyase (EC 4.2.1.33), encoded by AT2G43090 [At2g43090] and IIL1 [At4g13430]. Rhea 10676, 10677; KEGG R04001; MetaNetX MNXR195474.
- NAD+ + H+, proton + (2R,3S)-3-Isopropylmalate → NADH + (2S)-2-Isopropyl-3-oxosuccinate in the chloroplast. (2R,3S)-3-isopropylmalate:NAD+ oxidoreductase (EC 1.1.1.85), encoded by LOC116264414. Rhea 10892, 10893; KEGG R04426; MetaNetX MNXR100878.
- (2S)-2-Isopropyl-3-oxosuccinate → CO2, carbon dioxide + H+, proton + 4-Methyl-2-oxopentanoate in the chloroplast. 2-Oxo-4-methyl-3-carboxypentanoate decarboxylation (EC 1.1.1.85), encoded by LOC116264414. Rhea 25078, 25079; KEGG R01652; MetaNetX MNXR102180.